L_paracasei (cdanielmachado/carveme_paper): Exchange and demand reactions
Organism: an organism or community that the file does not name
160 reactions.

Boundary reactions, extracellular space, both ways: D-Glucose; H2O; 2',3'-Cyclic CMP; 2',3'-Cyclic GMP; 2',3'-Cyclic UMP; H+; 2 Hydroxymethyl phenol; 2-Phosphoglycolate; L-Leucine; 3'-AMP; 3'-cmp; 3'-GMP; 3'-UMP; L-Alanine; Chloride; L-alanine-D-glutamate-meso-2,6-diaminoheptanedioate-D-alanine; Dextrin; L-Arabinose; L Arabinitol; Acetaldehyde; Acetate; Choline; N-Acetylmuramate; Phosphate; Riboflavin; Ammonium; Adenine; 2-Oxoglutarate; L-Malate; D-Alanyl-D-alanine; D-Alanine; L-Glutamine; Glycine; L-Serine; L-Threonine; L-Arginine; Cys-Gly; Maltose; N-Acetyl-D-glucosamine(anhydrous)N-Acetylmuramic acid; D Arabinose; Fe3+; Arbutin; L-Lysine; Ornithine; L-Ascorbate; L-Phenylalanine; Potassium; Beta-Alanine; Cellobiose; Methanol; Alpha Methyl D glucoside; Beta Methylglucoside; Butyrate (n-C4:0); Benzoate; Calcium; Choline sulfate; Chorismate; Citrate; L-Citrulline; Magnesium; Mn2+; Co2+; Zinc; Succinate; CO2; L-Carnitine; Cytosine; Cu2+; Cu+; O2; L-Glutamate; Cytidine; Diacetyl; 2-Dehydro-3-deoxy-D-gluconate; Deoxyribose; D-Serine; Ethanolamine; Fe2+; Enterochelin; Fe-enterobactin; Folate; D-Fructose; Sn-Glycero-3-phosphoethanolamine; D-Glucosamine; D-Gluconate; D Gluconate; Beta-1,3/1,4-glucan (Barley, n=6, Glc beta1->3,4 Glc); Beta-1,3/1,4-glucan (Barley, n=4, Glc beta1->3,4 Glc); Glycerol 3-phosphate; D-Glyceraldehyde; Glycine betaine; Glycerol; Guanosine; Guanine; Hydrogen sulfide; 3-hydroxycinnamic acid; 4-Hydroxyphenylacetate; 3-(3-hydroxy-phenyl)propionate; Hydroquinone; Hypoxanthine; Taurine; Isocitrate; Indole 3 acetaldehyde; L-Isoleucine; Myo-Inositol; Lactose; Laminaribiose; Maltoheptaose; D-Mannose; Two linked disacharide pentapeptide murein units (uncrosslinked, middle of chain); Two disacharide linked murein units, pentapeptide crosslinked tetrapeptide (A2pm->D-ala) (middle of chain); Two disacharide linked murein units, pentapeptide corsslinked tripeptide (A2pm->A2pm) (middle of chain); Three linked disacharide pentapeptide murein units (uncrosslinked, middle of chain); Three disacharide linked murein units (pentapeptide crosslinked tetrapeptide (A2pm->D-ala) tetrapeptide corsslinked tetrapeptide (A2pm->D-ala)) (middle of chain); Two disacharide linked murein units, tetrapeptide corsslinked tetrapeptide (A2pm->D-ala) (middle of chain); Three disacharide linked murein units (tetrapeptide crosslinked tetrapeptide (A2pm->D-ala) & tetrapeptide corsslinked tetrapeptide (A2pm->D-ala)) (middle of chain); Two linked disacharide pentapeptide and tetrapeptide murein units (uncrosslinked, middle of chain); Two linked disacharide tetrapeptide murein units (uncrosslinked, middle of chain); Two linked disacharide tetrapeptide and tripeptide murein units (uncrosslinked, middle of chain); Two linked disacharide pentapeptide and tripeptide murein units (uncrosslinked, middle of chain); Melibiose; L-Methionine; L Methionine S oxide; D-Mannitol; Undecaprenyl-diphospho-N-acetylmuramoyl-(N-acetylglucosamine)-L-ala-D-glu-meso-2,6-diaminopimeloyl-D-ala-D-ala; Undecaprenyl diphosphate; NMN; Nitrite; Nitrate; Uridine; (R)-Pantothenate; Propanal; Putrescine; Urate; L-Valine; Raffinose; Spermidine; Urea; D-Ribose; Salicin; D-Sorbitol; Shikimate; Sulfur; Sucrose; Thiamin; Trehalose; Trithionate; Undecaprenyl phosphate; Uracil; Xanthine.

Boundary reactions, extracellular space, both ways: Xylotriose; D-Xylose; Xylobiose.

Boundary reactions, cytosol, leaves the system: 5'-deoxyribose; Aminoacetaldehyde; Lipoate (protein bound); (2R,4S)-2-methyl-2,3,3,4-tetrahydroxytetrahydrofuran.

Boundary reactions, extracellular space, leaves the system: Sulfate; L-Tyrosine; Thymine.